Organism: Homo sapiens
Category: Metabolite Pathway / Metabolic

Reactions:
1. NADH + Dihydroxyacetone phosphate + Hydrogen Ion => NAD + Glycerol 3-phosphate; catalysed by Glycerol-3-phosphate dehydrogenase [NAD(+)], cytoplasmic (GPD1)
2. Pentadecanoyl-CoA + Glycerol 3-phosphate => Coenzyme A + LPA(15:0/0:0); catalysed by Glycerol-3-phosphate acyltransferase 1, mitochondrial (GPAM)
3. Nervonoyl-CoA + LPA(15:0/0:0) => Coenzyme A + PA(15:0/24:1(15Z)); catalysed by 1-acyl-sn-glycerol-3-phosphate acyltransferase alpha (AGPAT1)
4. Water + PA(15:0/24:1(15Z)) => DG(15:0/24:1(15Z)/0:0) + Phosphate; catalysed by Phosphatidate phosphatase LPIN1 (LPIN1)
5. DG(15:0/24:1(15Z)/0:0) + Oleoyl-CoA => Coenzyme A + TG(15:0/24:1(15Z)/18:1(9Z)); catalysed by Diacylglycerol O-acyltransferase 1 (DGAT1)

Linked pathways:
Glycolysis via Dihydroxyacetone phosphate

Proteins:
Glycerol-3-phosphate acyltransferase 1, mitochondrial (GPAM, Q9HCL2); Glycerol-3-phosphate dehydrogenase [NAD(+)], cytoplasmic (GPD1, P21695); 1-acyl-sn-glycerol-3-phosphate acyltransferase alpha (AGPAT1, Q99943); Diacylglycerol O-acyltransferase 1 (DGAT1, O75907); Phosphatidate phosphatase LPIN1 (LPIN1, Q14693)

Metabolites:
Coenzyme A; DG(15:0/24:1(15Z)/0:0); Dihydroxyacetone phosphate; Glycerol 3-phosphate; Hydrogen Ion; LPA(15:0/0:0); NAD; NADH; Nervonoyl-CoA; Oleoyl-CoA; PA(15:0/24:1(15Z)); Pentadecanoyl-CoA; Phosphate; TG(15:0/24:1(15Z)/18:1(9Z)); Water

Description:
A triglyceride (TG, triacylglycerol, TAG, or triacylglyceride) is an ester derived from glycerol and three fatty acids. Triglycerides are the main constituents of body fat in humans and other animals, as well as vegetable fat. They are also present in the blood to enable the bidirectional transference of adipose fat and blood glucose from the liver, and are a major component of human skin oils. (Wikipedia) De novo biosynthesis of triglycerides is also known as the phosphatidic acid pathway, and it is mainly associated with the liver and adipose tissue. All membrane-localized enzymes are coloured dark green in the image. First, dihydroxyacetone phosphate (or glycerone phosphate) from glycolysis is used by the cytosolic enzyme glycerol-3-phosphate dehydrogenase [NAD(+)] to synthesize sn-glycerol 3-phosphate. Second, the mitochondrial outer membrane enzyme glycerol-3-phosphate acyltransferase esterifies an acyl-group to the sn-1 position of sn-glycerol 3-phosphate to form 1-acyl-sn-glycerol 3-phosphate (lysophosphatidic acid or LPA). The next three steps are localized to the endoplasmic reticulum membrane. The enzyme 1-acyl-sn-glycerol-3-phosphate acyltransferase converts LPA into phosphatidic acid (1,2-diacyl-sn-glycerol 3-phosphate) by esterifying an acyl-group to the sn-2 position of the glycerol backbone. Next, magnesium-dependent phosphatidate phosphatase catalyzes the conversion of phosphatidic acid into diacylglycerol. Last, the enzyme diacylglycerol O-acyltransferase synthesizes triacylglycerol from diacylglycerol and a fatty acyl-CoA.

References:
PMID 18238778, PMID 21873652, PMID 16214399, PMID 8944226, PMID 24549054, PMID 7772607, PMID 14702039, PMID 17974005

Pathway: De Novo Triacylglycerol Biosynthesis TG(15:0/24:1(15Z)/18:1(9Z)) (SMP0017287, PW018162)